EhellemATCC50504 (maureencarey/paradigm): Fatty acid activation
Organism: an organism or community that the file does not name
7 reactions and 2 genes.
The model file names no subsystems; reactions are grouped by the subsystem or pathway that their identifiers have in BiGG, VMH, KEGG or MetaCyc, so a group may be only a fragment of its pathway.

1. Fatty acid  CoA ligase  octadecanoate, EC 6.2.1.3
   ATP + CoA + Octadecanoate (n-C18:0) -> AMP + Diphosphate + Stearoyl-CoA (n-C18:0CoA)  (cytoplasm)
   Genes: EHEL_100900-t26_1-p1
   Rhea 33616, 33618; MetaNetX MNXR99164

2. Linoleic acid:CoA ligase (AMP-forming), EC 6.2.1.3
   ATP + CoA + Linoleic acid (all cis C18:2) n-6 -> AMP + Linoleic coenzyme A + Diphosphate  (cytoplasm)
   Genes: EHEL_100900-t26_1-p1 or EHEL_100920-t26_1-p1
   Rhea 33654, 33651; MetaNetX MNXR99175

3. Fatty acid  CoA ligase  hexadecenoate
   ATP + CoA + Hexadecenoate (n-C16:1) -> AMP + Hexadecenoyl-CoA (n-C16:1CoA) + Diphosphate  (cytoplasm)
   Genes: EHEL_100900-t26_1-p1
   MetaNetX MNXR99156

4. Gamma-Linolenic acid:CoA ligase (AMP-forming)
   ATP + CoA + Gamma-linolenic acid -> AMP + Gamma-linolenoyl-CoA + Diphosphate  (cytoplasm)
   Genes: EHEL_100900-t26_1-p1 or EHEL_100920-t26_1-p1
   MetaNetX MNXR99177

5. Fatty acid  CoA ligase  hexadecanoate, EC 6.2.1.3
   ATP + CoA + Hexadecanoate (n-C16:0) -> AMP + Palmitoyl-CoA (n-C16:0CoA) + Diphosphate  (cytoplasm)
   Genes: EHEL_100900-t26_1-p1 or EHEL_100920-t26_1-p1
   Rhea 30751, 30753; KEGG R01280; MetaNetX MNXR99153

6. Fatty acid  CoA ligase  octadecenoate
   ATP + CoA + Octadecenoate (n-C18:1) -> AMP + Octadecenoyl-CoA (n-C18:1CoA) + Diphosphate  (cytoplasm)
   Genes: EHEL_100900-t26_1-p1
   MetaNetX MNXR99168

7. Alpha-Linolenic acid:CoA ligase (AMP-forming), EC 6.2.1.3
   ATP + CoA + Alpha-Linolenic acid, C18:3, n-3 -> AMP + Alpha-Linolenoyl-CoA + Diphosphate  (cytoplasm)
   Genes: EHEL_100900-t26_1-p1 or EHEL_100920-t26_1-p1
   Rhea 44938, 44937; MetaNetX MNXR99178